One subsystem of Path2Models BMID000000142622, a genome-scale metabolic model of Mycobacterium tuberculosis RGTB423: 2 reactions and 3 genes.
The model assigns no subsystems; reactions are grouped by the KEGG pathway of their KEGG reaction, so a group may be only a fragment of its pathway. Arrows are two-way because the pipeline did not curate directions.

- 2-oxoglutarate + L-tyrosine zwitterion <=> 3-(4-hydroxyphenyl)pyruvate + L-glutamate in the intracellular. L-tyrosine:2-oxoglutarate aminotransferase (EC 2.6.1.1, 2.6.1.5, 2.6.1.57, 2.6.1.9), encoded by MRGA423_09980 or MRGA423_13885 or MRGA423_23770.
- H(+) + H2O + dioxygen + L-tyrosine zwitterion <=> H(+) + NH4(+) + 3-(4-hydroxyphenyl)pyruvate + hydrogen peroxide in the intracellular. L-Tyrosine:oxygen oxidoreductase (deaminating) (EC 1.4.3.2), encoded by MRGA423_09980 or MRGA423_13885 or MRGA423_23770.

Genes: MRGA423_09980, MRGA423_13885, MRGA423_23770

Subsystem: Isoquinoline alkaloid biosynthesis